Path2Models BMID000000140867: Fatty acid biosynthesis
Organism: Gluconobacter oxydans (strain 621H)
43 reactions and 17 genes.
The model assigns no subsystems; reactions are grouped by the KEGG pathway of their KEGG reaction, so a group may be only a fragment of its pathway. Arrows are two-way because the pipeline did not curate directions.

- H(+) + NADH(2-) + trans-Hexadec-2-enoyl-[acp] <-> NAD(+) + palmitoyl-[acyl-carrier protein] in the intracellular. Hexadecanoyl-[acyl-carrier protein]:malonyl-CoA C-acyltransferase(decarboxylating, oxoacyl- and enoyl-reducing) (EC 1.3.1.9, 2.3.1.86), encoded by GOX0036 or GOX1990. KEGG R04969.
- CO(2) + 3-Oxostearoyl-[acp] + holo-[acyl-carrier protein] <-> carboxyacetyl-[acyl-carrier protein] + palmitoyl-[acyl-carrier protein] in the intracellular. R07762 (EC 2.3.1.179, 2.3.1.199, 2.3.1.41), encoded by GOX2042 or GOX1396. KEGG R07762.
- H(+) + trans-Hexadec-2-enoyl-[acp] + NADPH <-> NADP(+) + palmitoyl-[acyl-carrier protein] in the intracellular. Hexadecanoyl-[acyl-carrier protein:malonyl-CoA C-acyltransferase(decarboxylating, oxoacyl- and enoyl-reducing and thioester-hydrolysing) (EC 1.3.1.10, 2.3.1.85), encoded by GOX0036 or GOX1990. KEGG R04970.
- H(+) + 3-Oxostearoyl-[acp] + NADPH <-> 3-Hydroxyoctadecanoyl-[acp] + NADP(+) in the intracellular. R07763 (EC 1.1.1.100), encoded by GOX1399 or GOX2040. KEGG R07763.
- H2O + (2E)-Octadecenoyl-[acp] <-> 3-Hydroxyoctadecanoyl-[acp] in the intracellular. R07764 (EC 4.2.1.134), encoded by GOX1821. KEGG R07764.
- H(+) + 3-oxopalmitoyl-[acyl-carrier protein] + NADPH <-> (3R)-3-Hydroxypalmitoyl-[acyl-carrier protein] + NADP(+) in the intracellular. (3R)-3-Hydroxypalmitoyl-[acyl-carrier-protein]:NADP+ oxidoreductase (EC 1.1.1.100, 2.3.1.85, 2.3.1.86), encoded by GOX1399 or GOX2040. KEGG R04543.
- H2O + trans-Hexadec-2-enoyl-[acp] <-> (3R)-3-Hydroxypalmitoyl-[acyl-carrier protein] in the intracellular. (3R)-3-Hydroxypalmitoyl-[acyl-carrier-protein] hydro-lyase (EC 2.3.1.85, 2.3.1.86, 4.2.1.59, 4.2.1.61), encoded by GOX1821. KEGG R04544.
- H(+) + 3-Oxotetradecanoyl-[acp] + NADPH <-> (3R)-3-Hydroxytetradecanoyl-[acyl-carrier protein] + NADP(+) in the intracellular. (3R)-3-Hydroxytetradecanoyl-[acyl-carrier-protein]:NADP+ oxidoreductase (EC 1.1.1.100, 2.3.1.85, 2.3.1.86), encoded by GOX1399 or GOX2040. KEGG R04566.
- H2O + trans-Tetradec-2-enoyl-[acp] <-> (3R)-3-Hydroxytetradecanoyl-[acyl-carrier protein] in the intracellular. (3R)-3-Hydroxypalmitoyl-[acyl-carrier-protein] hydro-lyase (EC 2.3.1.85, 2.3.1.86, 4.2.1.59, 4.2.1.61), encoded by GOX1821. KEGG R04568.
- H(+) + 3-Oxododecanoyl-[acp] + NADPH <-> (R)-3-Hydroxydodecanoyl-[acp] + NADP(+) in the intracellular. (3R)-3-Hydroxydodecanoyl-[acyl-carrier-protein]:NADP+ oxidoreductase (EC 1.1.1.100, 2.3.1.85, 2.3.1.86), encoded by GOX1399 or GOX2040. KEGG R04964.
- H2O + trans-Dodec-2-enoyl-[acp] <-> (R)-3-Hydroxydodecanoyl-[acp] in the intracellular. (3R)-3-Hydroxybutanoyl-[acyl-carrier-protein] hydro-lyase (EC 2.3.1.85, 2.3.1.86, 4.2.1.58, 4.2.1.59, 4.2.1.60, 4.2.1.61), encoded by GOX1821. KEGG R04965.
- H(+) + 3-Oxodecanoyl-[acp] + NADPH <-> (3R)-3-Hydroxydecanoyl-[acyl-carrier protein] + NADP(+) in the intracellular. (3R)-3-Hydroxydecanoyl-[acyl-carrier-protein]:NADP+ oxidoreductase (EC 1.1.1.100, 2.3.1.85, 2.3.1.86), encoded by GOX1399 or GOX2040. KEGG R04534.
- H2O + trans-Dec-2-enoyl-[acp] <-> (3R)-3-Hydroxydecanoyl-[acyl-carrier protein] in the intracellular. (3R)-3-Hydroxybutanoyl-[acyl-carrier-protein] hydro-lyase (EC 2.3.1.85, 2.3.1.86, 4.2.1.58, 4.2.1.59, 4.2.1.60, 4.2.1.61), encoded by GOX1821. KEGG R04535.
- H(+) + 3-Oxooctanoyl-[acp] + NADPH <-> (3R)-3-Hydroxyoctanoyl-[acyl-carrier protein] + NADP(+) in the intracellular. (3R)-3-Hydroxyoctanoyl-[acyl-carrier-protein]:NADP+ oxidoreductase (EC 1.1.1.100, 2.3.1.85, 2.3.1.86), encoded by GOX1399 or GOX2040. KEGG R04536.
- H2O + trans-Oct-2-enoyl-[acp] <-> (3R)-3-Hydroxyoctanoyl-[acyl-carrier protein] in the intracellular. (3R)-3-Hydroxybutanoyl-[acyl-carrier-protein] hydro-lyase (EC 2.3.1.85, 2.3.1.86, 4.2.1.58, 4.2.1.59, 4.2.1.61), encoded by GOX1821. KEGG R04537.
- H(+) + 3-Oxohexanoyl-[acp] + NADPH <-> (R)-3-Hydroxyhexanoyl-[acp] + NADP(+) in the intracellular. (3R)-3-Hydroxyhexanoyl-[acyl-carrier-protein]:NADP+ oxidoreductase (EC 1.1.1.100, 2.3.1.85, 2.3.1.86), encoded by GOX1399 or GOX2040. KEGG R04953.
- H2O + trans-Hex-2-enoyl-[acp] <-> (R)-3-Hydroxyhexanoyl-[acp] in the intracellular. (3R)-3-Hydroxybutanoyl-[acyl-carrier-protein] hydro-lyase (EC 2.3.1.85, 2.3.1.86, 4.2.1.58, 4.2.1.59), encoded by GOX1821. KEGG R04954.
- H(+) + acetoacetyl-[acyl-carrier protein] + NADPH <-> NADP(+) + (3R)-3-Hydroxybutanoyl-[acyl-carrier protein] in the intracellular. (3R)-3-Hydroxybutanoyl-[acyl-carrier protein]:NADP+ oxidoreductase (EC 1.1.1.100, 2.3.1.85, 2.3.1.86), encoded by GOX1399 or GOX2040. KEGG R04533.
- H2O + But-2-enoyl-[acyl-carrier protein] <-> (3R)-3-Hydroxybutanoyl-[acyl-carrier protein] in the intracellular. (3R)-3-Hydroxybutanoyl-[acyl-carrier-protein] hydro-lyase (EC 4.2.1.58, 4.2.1.59), encoded by GOX1821. KEGG R04428.
- H(+) + trans-Tetradec-2-enoyl-[acp] + NADPH <-> NADP(+) + myristoyl-[acyl-carrier protein] in the intracellular. Tetradecanoyl-[acyl-carrier protein]:malonyl-CoA C-acyltransferase(decarboxylating, oxoacyl- and enoyl-reducing and thioester-hydrolysing) (EC 1.3.1.10, 2.3.1.85), encoded by GOX0036 or GOX1990. KEGG R04967.
- H(+) + NADH(2-) + trans-Tetradec-2-enoyl-[acp] <-> myristoyl-[acyl-carrier protein] + NAD(+) in the intracellular. Tetradecanoyl-[acyl-carrier protein]:malonyl-CoA C-acyltransferase(decarboxylating, oxoacyl- and enoyl-reducing) (EC 1.3.1.9, 2.3.1.86), encoded by GOX0036 or GOX1990. KEGG R04966.
- CO(2) + 3-oxopalmitoyl-[acyl-carrier protein] + holo-[acyl-carrier protein] <-> carboxyacetyl-[acyl-carrier protein] + myristoyl-[acyl-carrier protein] in the intracellular. Tetradecanoyl-[acyl-carrier protein]:malonyl-[acyl-carrier-protein] C-acyltransferase (decarboxylating) (EC 2.3.1.179, 2.3.1.180, 2.3.1.41, 2.3.1.85, 2.3.1.86), encoded by GOX2042 or GOX1396. KEGG R04968.
- acetyl-[acyl-carrier protein] + carboxyacetyl-[acyl-carrier protein] <-> acetoacetyl-[acyl-carrier protein] + CO(2) + holo-[acyl-carrier protein] in the intracellular. Acyl-[acyl-carrier-protein]:malonyl-[acyl-carrier-protein] C-acyltransferase (decarboxylating) (EC 2.3.1.179, 2.3.1.180, 2.3.1.41, 2.3.1.85, 2.3.1.86), encoded by GOX0115 or GOX1396 or GOX2042. KEGG R04355.
- CoA + acetyl-[acyl-carrier protein] <-> acetyl-CoA(4-) + holo-[acyl-carrier protein] in the intracellular. acetyl-CoA:[acyl-carrier-protein] S-acetyltransferase (EC 2.3.1.179, 2.3.1.180, 2.3.1.38, 2.3.1.41, 2.3.1.85, 2.3.1.86), encoded by GOX0115 or MetaCyc_GHB3_1392_MONOMER or MetaCyc_GHB3_2056_MONOMER. KEGG R01624.
- CO(2) + 3-Oxotetradecanoyl-[acp] + holo-[acyl-carrier protein] <-> carboxyacetyl-[acyl-carrier protein] + a dodecanoyl-[acp] in the intracellular. dodecanoyl-[acyl-carrier-protein]:malonyl-[acyl-carrier-protein] C-acyltransferase (decarboxylating) (EC 2.3.1.179, 2.3.1.180, 2.3.1.41, 2.3.1.85, 2.3.1.86), encoded by GOX2042 or GOX1396. KEGG R04726.
- H(+) + NADH(2-) + trans-Dodec-2-enoyl-[acp] <-> a dodecanoyl-[acp] + NAD(+) in the intracellular. Dodecanoyl-[acyl-carrier protein]:malonyl-CoA C-acyltransferase(decarboxylating, oxoacyl- and enoyl-reducing) (EC 1.3.1.9, 2.3.1.86), encoded by GOX0036 or GOX1990. KEGG R04724.
- H(+) + trans-Dodec-2-enoyl-[acp] + NADPH <-> NADP(+) + a dodecanoyl-[acp] in the intracellular. Dodecanoyl-[acyl-carrier protein]: malonyl-CoA C-acyltransferase(decarboxylating, oxoacyl- and enoyl-reducing and thioester-hydrolysing) (EC 1.3.1.10, 2.3.1.85), encoded by GOX0036 or GOX1990. KEGG R04725.
- H2O + a dodecanoyl-[acp] <-> H(+) + laurate + holo-[acyl-carrier protein] in the intracellular. Dodecanoyl-[acyl-carrier-protein] hydrolase (EC 3.1.2.14, 3.1.2.21), no gene assigned. KEGG R04014.
- CO(2) + 3-Oxododecanoyl-[acp] + holo-[acyl-carrier protein] <-> decanoyl-[acyl-carrier protein] + carboxyacetyl-[acyl-carrier protein] in the intracellular. Decanoyl-[acyl-carrier protein]:malonyl-[acyl-carrier-protein] C-acyltransferase (decarboxylating) (EC 2.3.1.179, 2.3.1.180, 2.3.1.41, 2.3.1.85, 2.3.1.86), encoded by GOX2042 or GOX1396. KEGG R04963.
- H(+) + NADH(2-) + trans-Dec-2-enoyl-[acp] <-> decanoyl-[acyl-carrier protein] + NAD(+) in the intracellular. Decanoyl-[acyl-carrier protein]:malonyl-CoA C-acyltransferase(decarboxylating, oxoacyl- and enoyl-reducing) (EC 1.3.1.9, 2.3.1.86), encoded by GOX0036 or GOX1990. KEGG R04961.
- H(+) + trans-Dec-2-enoyl-[acp] + NADPH <-> decanoyl-[acyl-carrier protein] + NADP(+) in the intracellular. Decanoyl-[acyl-carrier protein]:malonyl-CoA C-acyltransferase(decarboxylating, oxoacyl- and enoyl-reducing and thioester-hydrolysing) (EC 1.3.1.10, 2.3.1.85), encoded by GOX0036 or GOX1990. KEGG R04962.
- H(+) + trans-Oct-2-enoyl-[acp] + NADPH <-> NADP(+) + octanoyl-[acyl-carrier protein] in the intracellular. Octanoyl-[acyl-carrier protein]:malonyl-CoA C-acyltransferase(decarboxylating, oxoacyl- and enoyl-reducing and thioester-hydrolysing) (EC 1.3.1.10, 2.3.1.85), encoded by GOX0036 or GOX1990. KEGG R04959.
- H(+) + trans-Hex-2-enoyl-[acp] + NADPH <-> Hexanoyl-[acp] + NADP(+) in the intracellular. Hexanoyl-[acyl-carrier protein]:oxoacyl- and enoyl-reducing and thioester-hydrolysing) (EC 1.3.1.10, 2.3.1.85), encoded by GOX0036 or GOX1990. KEGG R04956.
- H(+) + NADH(2-) + trans-Hex-2-enoyl-[acp] <-> Hexanoyl-[acp] + NAD(+) in the intracellular. Hexanoyl-[acyl-carrier protein]:malonyl-CoA C-acyltransferase(decarboxylating, oxoacyl- and enoyl-reducing) (EC 1.3.1.9, 2.3.1.86), encoded by GOX0036 or GOX1990. KEGG R04955.
- CO(2) + 3-Oxooctanoyl-[acp] + holo-[acyl-carrier protein] <-> carboxyacetyl-[acyl-carrier protein] + Hexanoyl-[acp] in the intracellular. hexanoyl-[acyl-carrier protein]:malonyl-[acyl-carrier-protein] C-acyltransferase (decarboxylating) (EC 2.3.1.179, 2.3.1.180, 2.3.1.41, 2.3.1.85, 2.3.1.86), encoded by GOX2042 or GOX1396. KEGG R04957.
- CO(2) + 3-Oxodecanoyl-[acp] + holo-[acyl-carrier protein] <-> carboxyacetyl-[acyl-carrier protein] + octanoyl-[acyl-carrier protein] in the intracellular. Octanoyl-[acyl-carrier protein]:malonyl-[acyl-carrier-protein] C-acyltransferase (decarboxylating) (EC 2.3.1.179, 2.3.1.180, 2.3.1.41, 2.3.1.85, 2.3.1.86), encoded by GOX2042 or GOX1396. KEGG R04960.
- CO(2) + 3-Oxohexanoyl-[acp] + holo-[acyl-carrier protein] <-> carboxyacetyl-[acyl-carrier protein] + Butyryl-[acp] in the intracellular. butyryl-[acyl-carrier protein]:malonyl-[acyl-carrier-protein] C-acyltransferase (decarboxylating) (EC 2.3.1.179, 2.3.1.180, 2.3.1.41, 2.3.1.85, 2.3.1.86), encoded by GOX2042 or GOX1396. KEGG R04952.
- H(+) + NADH(2-) + But-2-enoyl-[acyl-carrier protein] <-> Butyryl-[acp] + NAD(+) in the intracellular. Butyryl-[acyl-carrier protein]:malonyl-CoA C-acyltransferase(decarboxylating, oxoacyl- and enoyl-reducing) (EC 1.3.1.9, 2.3.1.86), encoded by GOX0036 or GOX1990. KEGG R04429.
- H(+) + But-2-enoyl-[acyl-carrier protein] + NADPH <-> Butyryl-[acp] + NADP(+) in the intracellular. Butyryl-[acyl-carrier protein]:malonyl-CoA C-acyltransferase(decarboxylating, oxoacyl- and enoyl-reducing and thioester-hydrolysing) (EC 1.3.1.10), encoded by GOX0036 or GOX1990. KEGG R04430.
- H(+) + NADH(2-) + trans-Oct-2-enoyl-[acp] <-> NAD(+) + octanoyl-[acyl-carrier protein] in the intracellular. Octanoyl-[acyl-carrier protein]:malonyl-CoA C-acyltransferase(decarboxylating, oxoacyl- and enoyl-reducing) (EC 1.3.1.9, 2.3.1.86), encoded by GOX0036 or GOX1990. KEGG R04958.
- H(+) + NADH(2-) + (2E)-Octadecenoyl-[acp] <-> Octadecanoyl-[acyl-carrier protein] + NAD(+) in the intracellular. R07765 (EC 1.3.1.93), encoded by GOX1990 or GOX0036. KEGG R07765.
- CoA + carboxyacetyl-[acyl-carrier protein] <-> malonyl-CoA(5-) + holo-[acyl-carrier protein] in the intracellular. Malonyl-CoA:[acyl-carrier-protein] S-malonyltransferase (EC 2.3.1.0, 2.3.1.39, 2.3.1.85, 2.3.1.86), encoded by GOX2039. KEGG R01626.
- H(+) + malonyl-CoA(5-) + ADP + phosphate <-> acetyl-CoA(4-) + ATP + bicarbonate in the intracellular. Acetyl-CoA:carbon-dioxide ligase (ADP-forming) (EC 6.4.1.2), encoded by GOX0212 or GOX0213 or GOX0435 or GOX0436 or GOX1204 or GOX1791. KEGG R00742.

Genes: GOX0036, GOX1990, GOX1821, GOX2042, GOX1396, GOX1399, GOX2040, GOX0115, MetaCyc_GHB3_1392_MONOMER, MetaCyc_GHB3_2056_MONOMER, GOX2039, GOX0212, GOX0213, GOX0435, GOX0436, GOX1204, GOX1791